Thiamine metabolism in Salmonella enterica subsp enterica serovar Typhimurium str STm12
Subsystem of AGORA2 Salmonella enterica subsp enterica serovar Typhimurium str STm12, a genome-scale metabolic model of Salmonella enterica subsp enterica serovar Typhimurium str STm12, version 2.01. It holds 14 reactions and 22 genes.

1. 4-amino-5-hydroxymethyl-2-methylpyrimidine synthetase (AHMMPS)
   5-amino-1-(5-phospho-D-ribosyl)imidazole + Water → 4-Amino-5-hydroxymethyl-2-methylpyrimidine + glycolaldehyde + 0.5 O2 + hydrogenphosphate  (cytosol)
   Genes: B580_RS29025
   MetaNetX MNXR80464

2. hydroxymethylpyrimidine kinase (ATP) (HMPK1), EC 2.7.1.49
   4-Amino-5-hydroxymethyl-2-methylpyrimidine + ATP → 4-Amino-2-methyl-5-phosphomethylpyrimidine + ADP + proton  (cytosol)
   Genes: B580_RS31165
   MetaNetX MNXR2985

3. phosphomethylpyrimidine kinase (PMPK), EC 2.7.4.7
   4-Amino-2-methyl-5-phosphomethylpyrimidine + ATP → 2-Methyl-4-amino-5-hydroxymethylpyrimidine diphosphate + ADP  (cytosol)
   Genes: 1218152.3.2269_18.peg
   MetaNetX MNXR69768

4. thiamine-phosphate diphosphorylase (TMPPP), EC 2.5.1.3
   2-Methyl-4-amino-5-hydroxymethylpyrimidine diphosphate + 4-Methyl-5-(2-phosphoethyl)-thiazole + proton → Diphosphate + Thiamin monophosphate  (cytosol)
   Genes: B580_RS29030
   MetaNetX MNXR55960

5. thiamine-phosphate kinase (TMPK), EC 2.7.4.16
   ATP + Thiamin monophosphate → ADP + Thiamine diphosphate  (cytosol)
   Genes: B580_RS33605 or WP_000752138.1

6. Thiamine-phosphate diphosphorylase (TMPPP_1)
   2-Methyl-4-amino-5-hydroxymethylpyrimidine diphosphate + 4-Methyl-5-[2-(phosphonooxy)ethyl]-1,3-thiazole-2-carboxylate + 2 proton ⇌ Carbon dioxide + Diphosphate + Thiamin monophosphate  (cytosol)
   Genes: 1218152.3.4291_5.peg

7. 4-amino-2-methyl-5-phosphomethylpyrimidine synthetase (AMPMS2)
   5-amino-1-(5-phospho-D-ribosyl)imidazole + Water + Nicotinamide adenine dinucleotide → 4-Amino-2-methyl-5-phosphomethylpyrimidine + 2 Formate + 3 proton + Nicotinamide adenine dinucleotide - reduced  (cytosol)
   MetaNetX MNXR68362

8. 4-amino-2-methyl-5-phosphomethylpyrimidine synthetase (AMPMS3)
   5-amino-1-(5-phospho-D-ribosyl)imidazole + S-Adenosyl-L-methionine → 4-Amino-2-methyl-5-phosphomethylpyrimidine + carbon monoxide + 5-Deoxyadenosine + Formate + 2 proton + L-methionine  (cytosol)
   Genes: 1218152.3.4292_16.peg

9. tRNA uracil 4-sulfurtransferase (THII)
   Adenylyl-[ThiS protein] + S-sulfanylcysteine-[IscS protein] + Nicotinamide adenine dinucleotide phosphate - reduced ⇌ AMP + HS-[IscS protein] + Nicotinamide adenine dinucleotide phosphate + Thiocarboxy-[ThiS protein]  (cytosol)
   Genes: 1218152.3.461_21.peg

10. Thiazole synthase (DXYTST)
   1-deoxy-D-xylulose 5-phosphate + Iminoglycine + Thiocarboxy-[ThiS protein] ⇌ 2-[(2R,5Z)-2-Carboxy-4-methylthiazol-5(2H)-ylidene]ethyl phosphate + 2 Water + proton + [ThiS protein]  (cytosol)
   Genes: 1218152.3.4288.peg

11. thiazole phosphate synthesis (THZPSN)
   ATP + L-cysteine + 1-deoxy-D-xylulose 5-phosphate + L-tyrosine → 4-Hydroxy-benzyl alcohol + 4-Methyl-5-(2-phosphoethyl)-thiazole + L-alanine + AMP + Carbon dioxide + Water + proton + Diphosphate  (cytosol)
   Genes: unknown gene and WP_000143859.1 and unknown gene and B580_RS29035 and (B580_RS29040 or WP_001166831.1) and B580_RS29045
   MetaNetX MNXR69971

12. thiamine kinase (TMK), EC 2.7.1.89
   ATP + Thiamin → ADP + proton + Thiamin monophosphate  (cytosol)
   Genes: (WP_001257342.1 or B580_RS50475) or WP_001030542.1

13. thiaminase (TMN), EC 3.5.99.2
   Water + Thiamin → 4-Amino-5-hydroxymethyl-2-methylpyrimidine + 4-Methyl-5-(2-hydroxyethyl)-thiazole + proton  (cytosol)
   Genes: B580_RS32305 or WP_001237059.1
   MetaNetX MNXR5106

14. hydroxyethylthiazole kinase (HETZK), EC 2.7.1.50
   4-Methyl-5-(2-hydroxyethyl)-thiazole + ATP → 4-Methyl-5-(2-phosphoethyl)-thiazole + ADP + proton  (cytosol)
   Genes: WP_001182156.1 or B580_RS31160
   MetaNetX MNXR2946